Pathway: Vitamin B6 metabolism - Neorhizobium galegae bv. orientalis HAMBI 540
KEGG pathway ngg00750
Organism: Neorhizobium galegae bv. orientalis HAMBI 540 (Prokaryotes > Bacteria > Alphaproteobacteria > Neorhizobium)
Derived from the reference map by orthology, which does not show that the pathway is active here.
Class: Metabolism > Metabolism of cofactors and vitamins

Pyridoxal phosphate biosynthesis, erythrose-4P => pyridoxal-P (module M00124, partly present)
1) D-Erythrose 4-phosphate <=> 4-Phospho-D-erythronate. Reaction R01825. No gene is listed for this step.
2) 4-Phospho-D-erythronate <=> 2-Oxo-3-hydroxy-4-phosphobutanoate. Reaction R04210. No gene is listed for this step.
3) 2-Oxo-3-hydroxy-4-phosphobutanoate <=> O-Phospho-4-hydroxy-L-threonine. O-Phospho-4-hydroxy-L-threonine + 2-Oxoglutarate <=> 2-Oxo-3-hydroxy-4-phosphobutanoate + L-Glutamate (R05085, EC 2.6.1.52). Catalysed by phosphoserine aminotransferase: RG540_CH29770.
4) O-Phospho-4-hydroxy-L-threonine => 2-Amino-3-oxo-4-phosphonooxybutyrate. O-Phospho-4-hydroxy-L-threonine + NAD+ <=> 2-Amino-3-oxo-4-phosphonooxybutyrate + NADH + H+ (R05681, EC 1.1.1.262). Catalysed by 4-hydroxythreonine-4-phosphate dehydrogenase: RG540_CH10560.
5) 2-Amino-3-oxo-4-phosphonooxybutyrate => 3-Amino-2-oxopropyl phosphate. 2-Amino-3-oxo-4-phosphonooxybutyrate <=> 3-Amino-2-oxopropyl phosphate + CO2 (R07406, EC 1.1.1.262). Catalysed by 4-hydroxythreonine-4-phosphate dehydrogenase: RG540_CH10560.
6) 3-Amino-2-oxopropyl phosphate => Pyridoxine phosphate. 3-Amino-2-oxopropyl phosphate + 1-Deoxy-D-xylulose 5-phosphate <=> Pyridoxine phosphate + Orthophosphate + 2 H2O (R05838, EC 2.6.99.2). Catalysed by pyridoxine 5-phosphate synthase: RG540_CH21080.
7) Pyridoxine phosphate => Pyridoxal phosphate. Pyridoxine phosphate + Oxygen <=> Hydrogen peroxide + Pyridoxal phosphate (R00278, EC 1.4.3.5). Catalysed by pyridoxamine 5'-phosphate oxidase: RG540_CH05540.

Further reactions
* O-Phospho-4-hydroxy-L-threonine => 4-Hydroxy-L-threonine. O-Phospho-4-hydroxy-L-threonine + H2O <=> 4-Hydroxy-L-threonine + Orthophosphate (R05086, EC 4.2.3.1). Catalysed by threonine synthase: RG540_CH05930.
* Pyridoxine <=> Pyridoxal. Pyridoxine + NADP+ <=> Pyridoxal + NADPH + H+ (R01708, EC 1.1.1.65). Catalysed by pyridoxine 4-dehydrogenase: ydbC (RG540_CH01340).
* Pyridoxal => Pyridoxal phosphate. ATP + Pyridoxal <=> ADP + Pyridoxal phosphate (R00174, EC 2.7.1.35). Catalysed by pyridoxine kinase: RG540_CH40170.
* Pyridoxine <=> Pyridoxal. Pyridoxine + Oxygen <=> Pyridoxal + Hydrogen peroxide (R01711, EC 1.4.3.5). Catalysed by pyridoxamine 5'-phosphate oxidase: RG540_CH05540.
* Pyridoxine => Pyridoxine phosphate. ATP + Pyridoxine <=> ADP + Pyridoxine phosphate (R01909, EC 2.7.1.35). Catalysed by pyridoxine kinase: RG540_CH40170.
* Pyridoxamine phosphate => Pyridoxal phosphate. Pyridoxamine phosphate + H2O + Oxygen <=> Pyridoxal phosphate + Ammonia + Hydrogen peroxide (R00277, EC 1.4.3.5). Catalysed by pyridoxamine 5'-phosphate oxidase: RG540_CH05540.
* Pyridoxamine <=> Pyridoxal. Pyridoxamine + H2O + Oxygen <=> Pyridoxal + Ammonia + Hydrogen peroxide (R01710, EC 1.4.3.5). Catalysed by pyridoxamine 5'-phosphate oxidase: RG540_CH05540.
* Pyridoxamine => Pyridoxamine phosphate. ATP + Pyridoxamine <=> ADP + Pyridoxamine phosphate (R02493, EC 2.7.1.35). Catalysed by pyridoxine kinase: RG540_CH40170.
